# Folate transport and metabolism - Bacillus mycoides ATCC 6462
KEGG pathway bmyo04981
Organism: Bacillus mycoides ATCC 6462 (Prokaryotes > Bacteria > Bacilli > Bacillus)
The steps and any description are KEGG's general ones. This genome's genes are matched to them by orthology.
Class: Organismal Systems > Digestive system

## Genes
dfrD (BG05_3796): dihydrofolate reductase [K00287; EC 1.5.1.3]
metH (BG05_1764): methionine synthase [K00548; EC 2.1.1.13]
thyA (BG05_3797): thymidylate synthase [K00560; EC 2.1.1.45]
BG05_688: beta-eliminating lyase family protein [K00600; EC 2.1.2.1]
BG05_1753: 5-formyltetrahydrofolate cyclo-ligase [K01934; EC 6.3.3.2]
